A KEGG organism pathway
Organism: Mycoplasmopsis phocirhinis (Prokaryotes > Bacteria > Mycoplasmatota > Mycoplasmopsis)
Derived from the reference map by orthology, which does not show that the pathway is active here.
Only part of this genome's gene assignments is listed here.

[Reactions]
  Riboflavin => FMN. ATP + Riboflavin <=> ADP + FMN (R00549, EC 2.7.1.26). Catalysed by riboflavin kinase / FMN adenylyltransferase: EG856_03190.
  FMN => FAD. ATP + FMN <=> Diphosphate + FAD (R00161, EC 2.7.7.2). Catalysed by riboflavin kinase / FMN adenylyltransferase: EG856_03190.
  Adenylyl-[sulfur-carrier protein] => Thiocarboxy-[sulfur-carrier protein]. [Enzyme]-S-sulfanylcysteine + Adenylyl-[sulfur-carrier protein] + Reduced acceptor <=> AMP + Thiocarboxy-[sulfur-carrier protein] + [Enzyme]-cysteine + Acceptor (R07461, EC 2.8.1.4). Catalysed by tRNA uracil 4-sulfurtransferase: thiI (EG856_03235).
  Nicotinate D-ribonucleotide => Deamino-NAD+. ATP + Nicotinate D-ribonucleotide <=> Diphosphate + Deamino-NAD+ (R03005, EC 2.7.7.18). Catalysed by nicotinate-nucleotide adenylyltransferase: EG856_01455.
  Deamino-NAD+ => NAD+. ATP + Deamino-NAD+ + Ammonia <=> AMP + Diphosphate + NAD+ (R00189, EC 6.3.1.5). Catalysed by NAD+ synthase: nadE (EG856_00215).
  Pantetheine 4'-phosphate => Dephospho-CoA. ATP + Pantetheine 4'-phosphate <=> Diphosphate + Dephospho-CoA (R03035, EC 2.7.7.3). Catalysed by pantetheine-phosphate adenylyltransferase: EG856_01285.
  GTP => 7,8-Dihydroneopterin 3'-triphosphate. GTP + H2O <=> 7,8-Dihydroneopterin 3'-triphosphate + Formate (R00424, EC 3.5.4.16). Catalysed by GTP cyclohydrolase I: EG856_03575.
  Enzyme N6-(dihydrolipoyl)lysine <=> Enzyme N6-(lipoyl)lysine. Enzyme N6-(dihydrolipoyl)lysine + NAD+ <=> Enzyme N6-(lipoyl)lysine + NADH + H+ (R07618, EC 1.8.1.4). Catalysed by dihydrolipoyl dehydrogenase: lpdA (EG856_00390).
  Octanoic acid => [Lipoyl-carrier protein E2]-N6-octanoyl-L-lysine. ATP + Octanoic acid + Lipoyl-carrier protein E2 <=> [Lipoyl-carrier protein E2]-N6-octanoyl-L-lysine + AMP + Diphosphate (R12429, EC 6.3.1.20). Catalysed by lipoate---protein ligase: EG856_03210.

This pathway is Biosynthesis of cofactors - Mycoplasmopsis phocirhinis.
KEGG pathway mphi01240
Class: Pathway map
